Path2Models BMID000000140363: Tryptophan metabolism
Organism: Lactobacillus sakei subsp. sakei (strain 23K)
2 reactions and 2 genes.
The model assigns no subsystems; reactions are grouped by the KEGG pathway of their KEGG reaction, so a group may be only a fragment of its pathway. Arrows are two-way because the pipeline did not curate directions.

reaction | equation | compartment | EC | gene rule | PMID
Acetyl-CoA:acetyl-CoA C-acetyltransferase | CoA + acetoacetyl-CoA(4-) ⇌ 2 acetyl-CoA(4-) | intracellular | 2.3.1.16, 2.3.1.9 | LSA1486 | -
R02670 | 2 H(+) + 2 hydrogen peroxide + 2 superoxide + Cinnavalininate ⇌ 2 3-hydroxyanthranilate + 4 dioxygen | intracellular | 1.11.1.21, 1.11.1.6 | LSA0171 | -

Genes: LSA1486, LSA0171